AGORA 1.03 Bifidobacterium animalis lactis V9: Glutamate metabolism
Organism: Bifidobacterium animalis lactis V9
6 reactions and 7 genes.

- D-Glutamate <=> L-glutamate(1-) in the cytosol. glutamate racemase (EC 5.1.1.3), encoded by 573236.5.peg.1278.
- 2-Oxoglutarate + L-alanine <=> L-glutamate(1-) + pyruvate in the cytosol. L-Alanine Transaminase (EC 2.6.1.2), encoded by 573236.5.peg.852.
- ATP + L-glutamate(1-) + Ammonium => ADP + L-glutamine + H+ + phosphate in the cytosol. Glutamine Synthetase (EC 6.3.1.2), encoded by 573236.5.peg.1233 or 573236.5.peg.717.
- 2 L-glutamate(1-) + NADP+ <=> 2-Oxoglutarate + L-glutamine + H+ + NADPH in the cytosol. L-Glutamate:NADP+ oxidoreductase (transaminating), encoded by 573236.5.peg.899 and 573236.5.peg.900.
- L-glutamate(1-) + H2O + NADP+ <=> 2-Oxoglutarate + H+ + NADPH + Ammonium in the cytosol. glutamate dehydrogenase (NADP) (EC 1.4.1.13, 1.4.1.3, 1.4.1.4), encoded by 573236.5.peg.10.
- 2-Oxoglutarate + L-glutamine + H+ + NADPH => 2 L-glutamate(1-) + NADP+ in the cytosol. glutamate synthase (NADPH) (EC 1.4.1.13), encoded by 573236.5.peg.899 and 573236.5.peg.900.

Genes: 573236.5.peg.852, 573236.5.peg.1233, 573236.5.peg.717, 573236.5.peg.10, 573236.5.peg.899, 573236.5.peg.900, 573236.5.peg.1278